One subsystem of TRUNC_100 (petemeng/metagenomics-best-practices), a genome-scale metabolic model of an organism or community that the file does not name: 5 reactions and 2 genes.

- H2O + Dodecanoyl-ACP → H+ + ACP + ddca in the cytosol. Dodecanoyl-[acyl-carrier-protein] hydrolase (EC 3.1.2.21), encoded by TRUNC_100__k141_29181_58 or TRUNC_100__k141_42448_40.
- H2O + Decanoyl-ACP → H+ + ACP + Decanoate in the cytosol. fatty-acyl-ACP hydrolase (EC 3.1.2.14), no gene assigned.
- H2O + Myristoyl-ACP → H+ + ACP + Myristic acid in the cytosol. fatty-acyl-ACP hydrolase (EC 3.1.2.14), no gene assigned.
- H2O + Octanoyl-ACP → H+ + ACP + octanoate in the cytosol. fatty-acyl-ACP hydrolase (EC 3.1.2.14), no gene assigned.
- H2O + Octadecanoyl-ACP → H+ + ACP + ocdca in the cytosol. fatty-acyl-ACP hydrolase (EC 3.1.2.14), no gene assigned.

Subsystem: acyl-[acyl-carrier protein] thioesterase pathway